One subsystem of Gut microbiome atlas model msp_0923, a genome-scale metabolic model of Veillonella seminalis (metagenomic species pangenome msp_0923): 15 reactions.
The model file names no subsystems; reactions are grouped by the subsystem or pathway that their identifiers have in BiGG, VMH, KEGG or MetaCyc, so a group may be only a fragment of its pathway.

reaction | equation | compartment | EC | gene rule | PMID
L-Tyrosine:2-oxoglutarate aminotransferase | 2-Oxoglutarate + L-Tyrosine <=> L-Glutamate + p-hydroxyphenylpyruvate | cytosol | 2.6.1.1, 2.6.1.1, 2.6.1.9, 2.6.1.5, 2.6.1.57, 2.6.1.9 | - | -
Chorismate hydroxymutase | Chorismate <=> Isochorismate | cytosol | 5.4.4.2, 5.4.99.6 | - | -
2-succinyl-5-enolpyruvyl-6-hydroxy-3-cyclohexene-1-carboxylate | 2-Oxoglutarate + H+ + Isochorismate => CO2 + 2-Succinyl-5-enolpyruvyl-6-hydroxy-3-cyclohexene-1-carboxylate | cytosol | 2.2.1.9 | - | -
2-succinyl-6-hydroxy-2,4-cyclohexadiene-1-carboxylate synthase | 2-Succinyl-5-enolpyruvyl-6-hydroxy-3-cyclohexene-1-carboxylate => Pyruvate + SHCHC | cytosol | 4.2.99.20 | - | -
O-succinylbenzoate-CoA synthase | SHCHC => H2O + Succinylbenzoate | cytosol | 4.2.1.-, 4.2.1.113 | - | -
O-Succinylbenzoate:CoA ligase (AMP-forming) | ATP + CoA + H+ + Succinylbenzoate => PPi + AMP + Succinylbenzoyl-CoA | cytosol | 6.2.1.26 | - | -
rxn05024 | H+ + Succinylbenzoyl-CoA => H2O + 1,4-Dihydroxy-2-naphthoyl-CoA | cytosol | 4.1.3.36 | - | -
rxn05023 | H2O + 1,4-Dihydroxy-2-naphthoyl-CoA => CoA + H+ + 1-4-Dihydroxy-2-naphthoate | cytosol | 3.1.2.- | - | -
rxn04673 | 1-4-Dihydroxy-2-naphthoate + Phytyl diphosphate => CO2 + PPi + H+ + Demethylphylloquinone | cytosol | 2.5.1.- | - | -
rxn04674 | S-Adenosyl-L-methionine + Demethylphylloquinone => S-Adenosyl-homocysteine + H+ + Vitamin K1 | cytosol | 2.1.1.- | - | -
3-demethylubiquinone-9 3-o-methyltransferase | S-Adenosyl-L-methionine + 2-Octaprenyl-3-methyl-5-hydroxy-6-methoxy-1,4-benzoquinone <=> S-Adenosyl-homocysteine + Ubiquinone-8 | cytosol | 2.1.1.64 | - | -
S-adenosyl-L-methionine:3-polyprenylcatechol 1-O-methyltransferase | S-Adenosyl-L-methionine + 3-Polyprenylcatechol <=> S-Adenosyl-homocysteine + 2-Polyprenyl-6-methoxyphenol | cytosol | 2.1.1.- | - | -
2-octaprenyl-6-hydroxyphenol methylase | S-Adenosyl-L-methionine + 2-Octaprenyl-6-hydroxyphenol => S-Adenosyl-homocysteine + H+ + 2-Octaprenyl-6-methoxyphenol | cytosol | 2.1.1.64 | - | -
rxn03397 | S-Adenosyl-L-methionine + 2-Octaprenyl-6-methoxy-1,4-benzoquinone => S-Adenosyl-homocysteine + H+ + 2-Octaprenyl-3-methyl-6-methoxy-1,4-benzoquinone | cytosol | 2.1.1.- | - | -
s-adenosylmethione:2-demethylmenaquinol methyltransferase | S-Adenosyl-L-methionine + H+ + 2dmmq7 => S-Adenosyl-homocysteine + mql7 | cytosol | 2.1.1.- | - | -

Subsystem: Ubiquinone and other terpenoid-quinone biosynthesis